Anaplerotic Reactions in Klebsiella pneumoniae strain KP6974
Subsystem of iYL1228 strain model KP6974, a genome-scale metabolic model of Klebsiella pneumoniae strain KP6974. It holds 8 reactions and 8 genes.

- Isocitrate -> Glyoxylate + Succinate in the cytosol. Isocitrate lyase (EC 4.1.3.1), encoded by aceA [KPN_04396].
- Acetyl-CoA + Glyoxylate + H2O -> CoA + H+ + L-Malate in the cytosol. Malate synthase (EC 2.3.3.9), encoded by aceB [KPN_04395].
- L-Malate + NAD+ -> CO2 + NADH + Pyruvate in the cytosol. Malic enzyme (NAD) (EC 1.1.1.38, 1.1.1.39), encoded by sfcA [KPN_01847].
- L-Malate + NADP+ -> CO2 + NADPH + Pyruvate in the cytosol. Malic enzyme (NADP) (EC 1.1.1.40), encoded by maeB [KPN_02797].
- H2O + Diphosphate -> H+ + 2 Phosphate in the cytosol. Inorganic diphosphatase (EC 3.6.1.1), encoded by ppa [KPN_04621] or ppx [KPN_02827].
- H2O + Inorganic triphosphate -> H+ + Phosphate + Diphosphate in the cytosol. Inorganic triphosphatase (EC 3.6.1.25), encoded by ppx [KPN_02827].
- CO2 + H2O + Phosphoenolpyruvate -> H+ + Oxaloacetate + Phosphate in the cytosol. Phosphoenolpyruvate carboxylase (EC 4.1.1.31), encoded by ppc [KPN_04245].
- ATP C10H12N5O13P3 + Oxaloacetate -> ADP C10H12N5O10P2 + CO2 + Phosphoenolpyruvate in the cytosol. Phosphoenolpyruvate carboxykinase (EC 4.1.1.49), encoded by pckA [KPN_03773].

Genes: aceA, aceB, sfcA, maeB, ppa, ppx, ppc, pckA